# Cardiolipin Biosynthesis CL(a-15:0/i-15:0/i-18:0/23:0) (SMP0400957, PW412062)

Organism: Homo sapiens
Category: Metabolite Pathway / Metabolic

## Description
Cardiolipin (CL) is an important component of the inner mitochondrial membrane where it constitutes about 20% of the total lipid composition. It is essential for the optimal function of numerous enzymes that are involved in mitochondrial energy metabolism (Wikipedia). Cardiolipin biosynthesis occurs mainly in the mitochondria, but there also exists an alternative synthesis route for CDP-diacylglycerol that takes place in the endoplasmic reticulum. This second route may supplement this pathway. All membrane-localized enzymes are coloured dark green in the image. First, dihydroxyacetone phosphate (or glycerone phosphate) from glycolysis is used by the cytosolic enzyme glycerol-3-phosphate dehydrogenase [NAD(+)] to synthesize sn-glycerol 3-phosphate. Second, the mitochondrial outer membrane enzyme glycerol-3-phosphate acyltransferase esterifies an acyl-group to the sn-1 position of sn-glycerol 3-phosphate to form 1-acyl-sn-glycerol 3-phosphate (lysophosphatidic acid or LPA). Third, the enzyme 1-acyl-sn-glycerol-3-phosphate acyltransferase converts LPA into phosphatidic acid (PA or 1,2-diacyl-sn-glycerol 3-phosphate) by esterifying an acyl-group to the sn-2 position of the glycerol backbone. PA is then transferred to the inner mitochondrial membrane to continue cardiolipin synthesis. Fourth, magnesium-dependent phosphatidate cytidylyltransferase catalyzes the conversion of PA into CDP-diacylglycerol. Fifth, CDP-diacylglycerol--glycerol-3-phosphate 3-phosphatidyltransferase synthesizes phosphatidylglycerophosphate (PGP). Sixth, phosphatidylglycerophosphatase and protein-tyrosine phosphatase dephosphorylates PGP to form phosphatidylglycerol (PG). Last, cardiolipin synthase catalyzes the synthesis of cardiolipin by transferring a phosphatidyl group from a second CDP-diacylglycerol to PG. It requires a divalent metal cation cofactor.

## Reactions among these elements
1. Dihydroxyacetone phosphate + NADH => Glycerol 3-phosphate + NAD; enzyme: Glycerol-3-phosphate dehydrogenase [NAD(+)], cytoplasmic (GPD1)

## Proteins
Glycerol-3-phosphate dehydrogenase [NAD(+)], cytoplasmic (GPD1, P21695); 1-Acyl-sn-glycerol-3-phosphate acyltransferase epsilon (AGPAT5, Q9NUQ2); Phosphatidate cytidylyltransferase 2 (CDS2, O95674); CDP-diacylglycerol--glycerol-3-phosphate 3-phosphatidyltransferase, mitochondrial (PGS1, Q32NB8); Phosphatidylglycerophosphatase and protein-tyrosine phosphatase 1 (PTPMT1, Q8WUK0); Cardiolipin synthase (CRLS1, Q9UJA2); Glycerol-3-phosphate acyltransferase

## Genes in the diagram
GPAM

## Metabolites
Anteisopentadecanoyl-CoA; CDP-DG(a-15:0/i-15:0); Coenzyme A; Cytidine monophosphate; Cytidine triphosphate; Dihydroxyacetone phosphate; Glycerol 3-phosphate; Hydrogen Ion; Isopentadecanoyl-CoA; NAD; NADH; PG(16:0/16:0); Phosphate; Pyrophosphate; Water

## References
PMID 16678169, PMID 21173190, PMID 22409430, PMID 16460752, PMID 24549054, PMID 7772607, PMID 14702039, PMID 17974005